Riboflavin metabolism in Alteromonas macleodii
Subsystem of MIT1002_PriorityList_SEED_model (C-CoMP-STC/GEM-mit1002), a genome-scale metabolic model of Alteromonas macleodii. It holds 10 reactions and 9 genes.
The model file names no subsystems; reactions are grouped by the subsystem or pathway that their identifiers have in BiGG, VMH, KEGG or MetaCyc, so a group may be only a fragment of its pathway.

- D-Ribulose5-phosphate => Formate + H+ + 3-4-dihydroxy-2-butanone4-phosphate in the cytosol_0. D ribulose 5 phosphate formate lyase L 3 4 dihydroxybutan 2 one 4 phosphate forming (EC 4.1.99.12), encoded by MIT1002_02698 or MIT1002_00144.
- 4--1-D-Ribitylamino-5-aminouracil + 3-4-dihydroxy-2-butanone4-phosphate => 2 H2O + Phosphate + H+ + 6-7-Dimethyl-8--1-D-ribityllumazine in the cytosol_0. 5 amino 6 D ribitylaminouracil butanedionetransferase (EC 2.5.1.78), encoded by MIT1002_02697.
- H+ + 2 6-7-Dimethyl-8--1-D-ribityllumazine => Riboflavin + 4--1-D-Ribitylamino-5-aminouracil in the cytosol_0. 6 7 Dimethyl 8 1 D ribityllumazine 6 7 dimethyl 8 1 D ribityllumazine 2 3 butanediyltransferase (EC 2.5.1.9), encoded by MIT1002_02699.
- ATP + Riboflavin <=> ADP + FMN + H+ in the cytosol_0. ATP:riboflavin 5'-phosphotransferase (EC 2.7.1.26), encoded by MIT1002_02743.
- ATP + FMN => PPi + FAD in the cytosol_0. ATP:FMN adenylyltransferase (EC 2.7.7.2), encoded by MIT1002_02743.
- H2O + FAD <=> AMP + FMN + 2 H+ in the cytosol_0. FAD nucleotidohydrolase (EC 3.6.1.18, 3.6.1.9), encoded by MIT1002_00223.
- 3 H2O + GTP => PPi + Formate + 3 H+ + 2,5-Diamino-6-(5'-phosphoribosylamino)-4-pyrimidineone in the cytosol_0. GTP 7 8 8 9 dihydrolase diphosphate forming (EC 3.5.4.25), encoded by MIT1002_02698 or MIT1002_00144.
- H2O + H+ + 2,5-Diamino-6-(5'-phosphoribosylamino)-4-pyrimidineone => NH3 + 5-Amino-6--5-phosphoribosylaminouracil in the cytosol_0. 2 5 Diamino 6 hydroxy 4 5 phosphoribosylamino pyrimidine 2 aminohydrolase (EC 3.5.4.26), encoded by MIT1002_02700.
- NADP + 5-Amino-6--5-phosphoribitylaminouracil <=> NADPH + H+ + 5-Amino-6--5-phosphoribosylaminouracil in the cytosol_0. 5-amino-6-(5-phosphoribitylamino)uracil:NADP+ 1'-oxidoreductase (EC 1.1.1.193), encoded by MIT1002_02700.
- H2O + 5-Amino-6--5-phosphoribitylaminouracil => Phosphate + 4--1-D-Ribitylamino-5-aminouracil in the cytosol_0. pyrimidine phosphatase (EC 3.1.3.-, 3.1.3.104), encoded by MIT1002_00156 or MIT1002_01880.